Pentose and glucuronate interconversions in Streptococcus pneumoniae GA13455
Subsystem of AGORA2 Streptococcus pneumoniae GA13455, a genome-scale metabolic model of Streptococcus pneumoniae GA13455, version 2.01. It holds 6 reactions and 4 genes.

1. L-arabinitol:NADP oxidoreductase (ABTOXy), EC 1.1.1.21
   L-arabinitol + NADP+ <=> L-arabinose + H+ + NADPH  (cytosol)
   Genes: SPAR30_RS09755

2. L-arabinose isomerase (ARAI), EC 5.3.1.4
   L-arabinose <=> L-Ribulose  (cytosol)

3. 2-dehydro-3-deoxygluconokinase (DDGLK), EC 2.7.1.178, 2.7.1.45
   2-Dehydro-3-deoxy-D-gluconate + ATP => 2-Dehydro-3-deoxy-D-gluconate 6-phosphate + ADP + H+  (cytosol)
   Genes: SPAR30_RS04790

4. L-ribulose-5-phosphate 3-epimerase (RB5PE), EC 5.1.3.22, 5.-.-.-
   L-Ribulose 5-phosphate <=> L-Xylulose 5-phosphate  (cytosol)
   Genes: 760771.3.1901_38.peg

5. L-ribulose-phosphate 4-epimerase (RBP4E), EC 5.1.3.4
   L-Ribulose 5-phosphate <=> D-xylulose 5-phosphate(2-)  (cytosol)
   Genes: SPAR30_RS12665

6. xylose isomerase (XYLI1), EC 5.3.1.5
   aldehydo-D-xylose <=> D-xylulose  (cytosol)

Genes: SPAR30_RS09755, SPAR30_RS04790, 760771.3.1901_38.peg, SPAR30_RS12665